Alanine and aspartate metabolism in Eubacterium desmolans ATCC 43058
Subsystem of AGORA 1.03 Eubacterium desmolans ATCC 43058, a genome-scale metabolic model of Eubacterium desmolans ATCC 43058. It holds 8 reactions and 11 genes.

- L-alanine ⇌ D-alanine in the cytosol. Alanine Racemase (EC 5.1.1.1), encoded by g.241166.CDS.82.
- 2 D-alanine + ATP → ADP + D-Alanyl-D-alanine + H+ + phosphate in the cytosol. D-alanine--D-alanine ligase (EC 6.3.2.4), encoded by unknown gene.
- N-acetyl-L-aspartate(2-) + H2O → acetate + L-aspartate(1-) in the cytosol. N-Acetyl-L-Aspartate Amidohydrolase (EC 3.5.1.14, 3.5.1.15), encoded by g.241166.CDS.668.
- L-aspartate(1-) + ATP + L-citrulline → AMP + N(omega)-(L-Arginino)succinate + H+ + Diphosphate in the cytosol. Argininosuccinate Synthase (EC 6.3.4.5), encoded by g.241166.CDS.1209.
- N(omega)-(L-Arginino)succinate ⇌ L-argininium(1+) + Fumarate in the cytosol. Argininosuccinate Lyase (EC 4.3.2.1), encoded by g.241166.CDS.1117.
- L-aspartate(1-) + ATP + L-glutamine + H2O → AMP + L-asparagine + L-glutamate(1-) + H+ + Diphosphate in the cytosol. Asparagine Synthase (Glutamine-Hydrolysing) (EC 6.3.5.4), encoded by g.241166.CDS.1407.
- L-asparagine + H2O → L-aspartate(1-) + Ammonium in the cytosol. L-Asparagine Amidohydrolase / Cyanoamino Acid Metabolism / Nitrogen Metabolism Ec:3.5.1.1 Ec:3.5.1.38, encoded by g.241166.CDS.2183.
- 2-Oxoglutarate + L-aspartate(1-) ⇌ L-glutamate(1-) + Oxaloacetate in the cytosol. Aspartate Transaminase (EC 2.6.1.1), encoded by g.241166.CDS.822 or g.241166.CDS.2570 or g.241166.CDS.1460 or g.241166.CDS.305 or g.241166.CDS.158.